ModelinRefCondition_hpyr (SystemsBioinformatics/cbmpy): Arginine and proline metabolism
Organism: an organism or community that the file does not name
34 reactions.
The model file names no subsystems; reactions are grouped by the subsystem or pathway that their identifiers have in BiGG, VMH, KEGG or MetaCyc, so a group may be only a fragment of its pathway.

1. L-hydroxyproline reductase (NADP), EC 1.5.1.12, 1.5.1.2
   2 H+ + NADPH + L-1-Pyrroline-3-hydroxy-5-carboxylate ⇌ NADP+ + trans-4-Hydroxy-L-proline  (cytosol)

2. L-hydroxyproline reductase (NAD), EC 1.5.1.12, 1.5.1.2
   2 H+ + NADH + L-1-Pyrroline-3-hydroxy-5-carboxylate ⇌ NAD+ + trans-4-Hydroxy-L-proline  (cytosol)

3. L-Proline,2-oxoglutarate:oxygen oxidoreductase (4-hydroxylating) (ER), EC 1.14.11, 1.14.11.2
   O2 + L-Proline + 2-Oxoglutarate ⇌ Succinate + CO2 + trans-4-Hydroxy-L-proline  (cytosol)

4. Carbamate kinase
   ATP + CO2 + Ammonium → ADP + 2 H+ + Carbamoyl phosphate  (cytosol)

5. ornithine carbamoyltransferase, EC 2.1.3.3
   Carbamoyl phosphate + Ornithine ⇌ H+ + Phosphate + L-Citrulline  (cytosol)

6. argininosuccinate synthase, EC 6.3.4.5
   ATP + L-Aspartate + L-Citrulline → H+ + Diphosphate + AMP + N(omega)-(L-Arginino)succinate  (cytosol)

7. argininosuccinate lyase, EC 4.3.2.1
   N(omega)-(L-Arginino)succinate ⇌ Fumarate + L-Arginine  (cytosol)

8. arginine decarboxylase, EC 4.1.1.19
   H+ + L-Arginine → CO2 + Agmatine  (cytosol)

9. agmatinase, EC 3.5.3.11
   H2O + Agmatine → Putrescine + Urea  (cytosol)

10. spermidine synthase, EC 2.5.1.16
   Putrescine + S-Adenosylmethioninamine → H+ + 5-Methylthioadenosine + Spermidine  (cytosol)

11. 5'-methylthioadenosine phosphorylase, EC 2.4.2.28
   Phosphate + 5-Methylthioadenosine → Adenine + 5-Methylthio-5-deoxy-D-ribose 1-phosphate  (cytosol)

12. 5-methylthioribose-1-phosphate isomerase, EC 5.3.1.23
   5-Methylthio-5-deoxy-D-ribose 1-phosphate → 5-Methylthio-5-deoxy-D-ribulose 1-phosphate  (cytosol)

13. amidase, EC 3.5.1.4
   H2O + 4-Guanidinobutanamide → Ammonium + 4-Guanidinobutanoate  (cytosol)

14. 4 Guanidinobutanoate, EC 1.2.1.54
   4-Guanidinobutanal + NAD+ + H2O ⇌ 4-Guanidinobutanoate + NADH + H+  (cytosol)

15. 4-Guanidinobutanoate amidinohydrolase, EC 3.5.3.7
   4-Guanidinobutanoate + H2O → 4-Aminobutanoate + Urea  (cytosol)

16. 4-aminobutyrate transaminase, EC 2.6.1.19
   4-Aminobutanoate + 2-Oxoglutarate → L-Glutamate + Succinic semialdehyde  (cytosol)

17. N-acetylglutamate synthase, EC 2.3.1.1
   Acetyl-CoA + L-Glutamate → H+ + N-Acetyl-L-glutamate + CoA  (cytosol)

18. acetylglutamate kinase, EC 2.7.2.8
   ATP + N-Acetyl-L-glutamate → ADP + N-Acetyl-L-glutamyl 5-phosphate  (cytosol)

19. N-acetyl-g-glutamyl-phosphate reductase, EC 1.2.1.38
   NADP+ + Phosphate + N-Acetyl-L-glutamate 5-semialdehyde ⇌ H+ + NADPH + N-Acetyl-L-glutamyl 5-phosphate  (cytosol)

20. acetylornithine transaminase, EC 2.6.1.11
   N2-Acetyl-L-ornithine + 2-Oxoglutarate ⇌ L-Glutamate + N-Acetyl-L-glutamate 5-semialdehyde  (cytosol)

21. glutamate 5-kinase, EC 2.7.2.11
   ATP + L-Glutamate → ADP + L-Glutamate 5-phosphate  (cytosol)

22. glutamate-5-semialdehyde dehydrogenase, EC 1.2.1.41
   H+ + NADPH + L-Glutamate 5-phosphate → NADP+ + Phosphate + L-Glutamate 5-semialdehyde  (cytosol)

23. L-glutamate 5-semialdehyde dehydratase (spontaneous)
   L-Glutamate 5-semialdehyde → H+ + H2O + 1-Pyrroline-5-carboxylate  (cytosol)

24. pyrroline-5-carboxylate reductase(nadph), EC 1.5.1.2
   2 H+ + NADPH + 1-Pyrroline-5-carboxylate → NADP+ + L-Proline  (cytosol)

25. Proline dehydrogenase, EC 1.5.-.-, 1.5.99.8
   FAD [cytosol] + L-Proline [cytosol] → H+ [cytosol] + FADH2 [extracellular space] + 1-Pyrroline-5-carboxylate [cytosol]

26. 1-pyrroline-5-carboxylate dehydrogenase, EC 1.2.1.88, 1.5.1.12
   NAD+ + 2 H2O + 1-Pyrroline-5-carboxylate → H+ + NADH + L-Glutamate  (cytosol)

27. pyrroline-5-carboxylate reductase(nadh), EC 1.5.1.2, 1.5.99.8
   2 H+ + NADH + 1-Pyrroline-5-carboxylate → NAD+ + L-Proline  (cytosol)

28. N4-Acetylaminobutanal_NAD+ oxidoreductase, EC 1.2.1.3
   NAD+ + H2O + N4-Acetylaminobutanal → 2 H+ + NADH + 4-Acetamidobutanoate  (cytosol)

29. ornithine transaminase, EC 2.6.1.13
   2-Oxoglutarate + Ornithine → L-Glutamate + L-Glutamate 5-semialdehyde  (cytosol)

30. Aminobutyraldehyde dehydrogenase, EC 1.2.1.-, 1.2.1.19, 1.2.1.3
   NAD+ + H2O + 4-Aminobutanal → 2 H+ + NADH + 4-Aminobutanoate  (cytosol)

31. adenosylmethionine decarboxylase, EC 4.1.1.50
   H+ + S-Adenosyl-L-methionine → CO2 + S-Adenosylmethioninamine  (cytosol)

32. carbamoyl-phosphate synthase (glutamine-hydrolysing), EC 6.3.5.5
   2 ATP + H2O + Bicarbonate + L-Glutamine → 2 ADP + 2 H+ + Phosphate + L-Glutamate + Carbamoyl phosphate  (cytosol)

33. L-1-pyrroline-3-hydroxy-5-carboxylate dehydrogenase, EC 1.2.1.88, 1.5.1, 1.5.1.12
   NAD+ + 2 H2O + L-1-Pyrroline-3-hydroxy-5-carboxylate → H+ + NADH + L-erythro-4-Hydroxyglutamate  (cytosol)

34. L-erythro-4-Hydroxyglutamate_2-oxoglutarate aminotransferase, EC 2.6.1.23
   2-Oxoglutarate + L-erythro-4-Hydroxyglutamate → L-Glutamate + 4-Hydroxy-2-oxoglutarate  (cytosol)